Nucleotide interconversion in Listeria monocytogenes J0161
Subsystem of Listeria_monocytogenes_J0161_FSL_R2_499 (opencobra/cobratoolbox), a genome-scale metabolic model of Listeria monocytogenes J0161. It holds 61 reactions and 26 genes.

1. adenylate kinase (ADK1), EC 2.7.4.3
   ATP + AMP <=> 2 ADP  (cytosol)
   Genes: 393130.11.peg.2739

2. adenylate kinase (Inorganic triphosphate) (ADK2), EC 2.7.4.3
   AMP + triphosphate(5-) <=> Diphosphate + ADP  (cytosol)
   Genes: 393130.11.peg.2739

3. adentylate kinase (GTP) (ADK3), EC 2.7.4.10, 2.7.4.4
   AMP + GTP <=> ADP + GDP  (cytosol)
   Genes: 393130.11.peg.2739

4. adenylate cyclase (ADNCYC), EC 4.6.1.1
   ATP => Diphosphate + 3',5'-cyclic AMP(1-)  (cytosol)
   Genes: 393130.11.peg.1016

5. ADPribose diphosphatase (ADPRDP), EC 3.6.1.13
   H2O + ADPribose => 2 H+ + AMP + alpha-D-Ribose 5-phosphate  (cytosol)
   Genes: 393130.11.peg.2014 or 393130.11.peg.523

6. adenylosuccinate synthase (ADSS), EC 6.3.4.4
   GTP + L-aspartate(1-) + IMP => 2 H+ + phosphate + GDP + N6-(1,2-Dicarboxyethyl)-AMP  (cytosol)
   Genes: 393130.11.peg.64

7. 3',5'-bisphosphate nucleotidase (BPNT), EC 3.1.3.7, 3.1.3.97
   H2O + adenosine 3',5'-bismonophosphate(4-) => phosphate + AMP  (cytosol)

8. ATPcytidine 5-phosphotransferase (CYTDK1), EC 2.7.1.213, 2.7.1.48
   ATP + Cytidine => H+ + ADP + CMP  (cytosol)
   Genes: 393130.11.peg.1544

9. cytidine kinase (GTP) (CYTDK2), EC 2.7.1.213, 2.7.1.48
   GTP + Cytidine => H+ + GDP + CMP  (cytosol)
   Genes: 393130.11.peg.1544

10. cytidylate kinase (CMP) (CYTK1), EC 2.7.4.14, 2.7.4.25
   ATP + CMP <=> ADP + CDP  (cytosol)
   Genes: 393130.11.peg.1988

11. adenylate kinase (CTP) (ADK5)
   AMP + CTP <=> ADP + CDP  (cytosol)
   Genes: 393130.11.peg.2739

12. nucleoside-diphosphate kinase (ATP:CDP) (NDPK3), EC 2.7.4.6
   ATP + CDP <=> ADP + CTP  (cytosol)
   Genes: 393130.11.peg.1977

13. ribonucleoside-triphosphate reductase (CTP) (RNTR3), EC 1.17.4.2
   CTP + Reduced thioredoxin => H2O + dCTP + Oxidized thioredoxin  (cytosol)
   Genes: 393130.11.peg.297

14. adenylate kinase (dCTP) (ADK8)
   AMP + dCTP <=> ADP + dCDP  (cytosol)
   Genes: 393130.11.peg.2739

15. cytidylate kinase (dCMP) (CYTK2), EC 2.7.4.13, 2.7.4.14, 2.7.4.25
   ATP + dCMP <=> ADP + dCDP  (cytosol)
   Genes: 393130.11.peg.1988

16. nucleoside-diphosphate kinase (ATP:dCDP) (NDPK7), EC 2.7.4.6
   ATP + dCDP <=> ADP + dCTP  (cytosol)
   Genes: 393130.11.peg.1977

17. ribonucleoside-diphosphate reductase (CDP) (RNDR3), EC 1.17.4.1
   CDP + Reduced thioredoxin => H2O + dCDP + Oxidized thioredoxin  (cytosol)
   Genes: 393130.11.peg.2207 or 393130.11.peg.2208

18. deoxyuridine kinase (ATP:Deoxyuridine) (DURIK1), EC 2.7.1.145, 2.7.1.21
   ATP + Deoxyuridine => H+ + ADP + dUMP  (cytosol)
   Genes: 393130.11.peg.2608

19. thymidylate synthase (TMDS), EC 2.1.1.45
   dUMP + 5,10-Methylenetetrahydrofolate => 7,8-Dihydrofolate + dTMP  (cytosol)
   Genes: 393130.11.peg.1921

20. dTMP kinase (DTMPK), EC 2.7.4.12, 2.7.4.13, 2.7.4.9
   ATP + dTMP => ADP + dTDP  (cytosol)
   Genes: 393130.11.peg.2825

21. adenylate kinase (dTTP) (ADK10)
   AMP + dTTP <=> ADP + dTDP  (cytosol)
   Genes: 393130.11.peg.2739

22. nucleoside-diphosphate kinase (ATP:dTDP) (NDPK4), EC 2.7.4.6
   ATP + dTDP <=> ADP + dTTP  (cytosol)
   Genes: 393130.11.peg.1977

23. ATP:dUMP phosphotransferase (URIDK3)
   ATP + dUMP <=> ADP + dUDP  (cytosol)
   Genes: 393130.11.peg.1358

24. adenylate kinase (dUTP) (ADK11)
   AMP + dUTP <=> ADP + dUDP  (cytosol)
   Genes: 393130.11.peg.2739

25. Nucleoside-diphosphate kinase (ATP:dUDP) (NDPK6), EC 2.7.4.6
   ATP + dUDP <=> ADP + dUTP  (cytosol)
   Genes: 393130.11.peg.1977

26. deoxyuridine phosphorylase (DURIPP), EC 2.4.2.1, 2.4.2.2, 2.4.2.3
   phosphate + Deoxyuridine <=> 2-Deoxy-D-ribose 1-phosphate + uracil  (cytosol)
   Genes: 393130.11.peg.2043 or (393130.11.peg.1903 or 393130.11.peg.2002)

27. IMP dehydrogenase (IMPD), EC 1.1.1.205
   H2O + NAD+ + IMP => H+ + NADH + Xanthosine 5'-phosphate  (cytosol)
   Genes: 393130.11.peg.145 or 393130.11.peg.2890

28. GMP synthase (GMPS2), EC 6.3.5.2
   H2O + ATP + L-glutamine + Xanthosine 5'-phosphate => 2 H+ + AMP + Diphosphate + L-glutamate(1-) + GMP  (cytosol)
   Genes: 393130.11.peg.1152

29. guanylate kinase (GMP:ATP) (GK1), EC 2.7.4.8
   ATP + GMP <=> ADP + GDP  (cytosol)
   Genes: 393130.11.peg.1874

30. guanylate kinase (GMPdATP) (GK2), EC 2.7.4.8
   dATP + GMP <=> GDP + dADP  (cytosol)
   Genes: 393130.11.peg.1874

31. adenylate kinase (dATP) (ADK7)
   AMP + dATP <=> ADP + dADP  (cytosol)
   Genes: 393130.11.peg.2739

32. Nucleoside-diphosphate kinase (ATP:dADP) (NDPK8), EC 2.7.4.6
   ATP + dADP <=> ADP + dATP  (cytosol)
   Genes: 393130.11.peg.1977

33. ATP:AMP phosphotransferase Purine metabolism EC:2.7.4.11 (r0345)
   ATP + dAMP(2-) <=> ADP + dADP  (cytosol)
   Genes: 393130.11.peg.2739

34. 5'-nucleotidase (GMP) (NTD9), EC 3.1.3.5
   H2O + GMP => phosphate + Guanosine  (cytosol)
   Genes: 393130.11.peg.143

35. 5'-nucleotidase (XMP) (NTD10), EC 3.1.3.5
   H2O + Xanthosine 5'-phosphate => phosphate + xanthosine  (cytosol)
   Genes: 393130.11.peg.143

36. purine-nucleoside phosphorylase (Xanthosine) (PUNP7), EC 2.4.2.-, 2.4.2.1
   phosphate + xanthosine <=> alpha-D-Ribose 1-phosphate + Xanthine  (cytosol)
   Genes: 393130.11.peg.1903 or 393130.11.peg.2002

37. purine-nucleoside phosphorylase (Adenosine) (PUNP1), EC 2.4.2.1
   phosphate + Adenosine <=> Adenine + alpha-D-Ribose 1-phosphate  (cytosol)
   Genes: 393130.11.peg.1903 or 393130.11.peg.2002

38. adenine deaminase (ADD), EC 3.5.4.2
   H2O + H+ + Adenine => Hypoxanthine + Ammonium  (cytosol)
   Genes: 393130.11.peg.1787

39. nucleoside-diphosphate kinase (ATP:GDP) (NDPK1), EC 2.7.4.6
   ATP + GDP <=> GTP + ADP  (cytosol)
   Genes: 393130.11.peg.1977

40. nucleoside-diphosphate kinase (ATP:UDP) (NDPK2), EC 2.7.4.6
   ATP + UDP <=> ADP + UTP  (cytosol)
   Genes: 393130.11.peg.1977

41. CTP synthase (NH3) (CTPS1), EC 6.3.4.2
   ATP + Ammonium + UTP => 2 H+ + phosphate + ADP + CTP  (cytosol)
   Genes: 393130.11.peg.2623

42. UTPcytidine 5-phosphotransferase (CYTDK4)
   UTP + Cytidine => H+ + UDP + CMP  (cytosol)
   Genes: 393130.11.peg.1544

43. ribonucleoside-triphosphate reductase (UTP) (RNTR4), EC 1.17.4.2
   Reduced thioredoxin + UTP => H2O + dUTP + Oxidized thioredoxin  (cytosol)
   Genes: 393130.11.peg.297

44. Uridine triphosphate:AMP phosphotransferase (UTPATPT)
   AMP + UTP <=> ADP + UDP  (cytosol)
   Genes: 393130.11.peg.2739

45. 5'-nucleotidase (AMP) (NTD7), EC 3.1.3.5
   H2O + AMP => phosphate + Adenosine  (cytosol)
   Genes: 393130.11.peg.143

46. ribonucleoside-diphosphate reductase (ADP) (RNDR1), EC 1.17.4.1
   ADP + Reduced thioredoxin => H2O + dADP + Oxidized thioredoxin  (cytosol)
   Genes: 393130.11.peg.2207 or 393130.11.peg.2208

47. ribonucleoside-diphosphate reductase (GDP) (RNDR2), EC 1.17.4.1
   GDP + Reduced thioredoxin => H2O + dGDP + Oxidized thioredoxin  (cytosol)
   Genes: 393130.11.peg.2207 or 393130.11.peg.2208

48. adenylate kinase (dGTP) (ADK9)
   AMP + dGTP <=> ADP + dGDP  (cytosol)
   Genes: 393130.11.peg.2739

49. deoxyguanylate kinase (dGMP:ATP) (DGK1), EC 2.7.4.12, 2.7.4.13, 2.7.4.8
   ATP + dGMP <=> ADP + dGDP  (cytosol)
   Genes: 393130.11.peg.1874

50. Nucleoside-diphosphate kinase (ATP:dGDP) (NDPK5), EC 2.7.4.6
   ATP + dGDP <=> ADP + dGTP  (cytosol)
   Genes: 393130.11.peg.1977

51. ribonucleoside-diphosphate reductase (UDP) (RNDR4), EC 1.17.4.1
   Reduced thioredoxin + UDP => H2O + dUDP + Oxidized thioredoxin  (cytosol)
   Genes: 393130.11.peg.2207 or 393130.11.peg.2208

52. ribonucleoside-triphosphate reductase (ATP) (RNTR1), EC 1.17.4.2
   ATP + Reduced thioredoxin => H2O + dATP + Oxidized thioredoxin  (cytosol)
   Genes: 393130.11.peg.297

53. ribonucleoside-triphosphate reductase (GTP) (RNTR2), EC 1.17.4.2
   GTP + Reduced thioredoxin => H2O + dGTP + Oxidized thioredoxin  (cytosol)
   Genes: 393130.11.peg.297

54. thymidine kinase (ATP:thymidine) (TMDK1), EC 2.7.1.145, 2.7.1.21
   ATP + Thymidine => H+ + ADP + dTMP  (cytosol)
   Genes: 393130.11.peg.2608

55. UMP kinase (UMPK), EC 2.7.4.14, 2.7.4.22, 2.7.4.4
   ATP + UMP <=> ADP + UDP  (cytosol)
   Genes: 393130.11.peg.1358

56. ITPcytidine 5-phosphotransferase (CYTDK3)
   Cytidine + ITP(3-) => H+ + CMP + IDP(3-)  (cytosol)
   Genes: 393130.11.peg.1988

57. nucleoside-diphosphate kinase (ATP:IDP) (NDPK9), EC 2.7.4.6
   ATP + IDP(3-) <=> ADP + ITP(3-)  (cytosol)
   Genes: 393130.11.peg.1977

58. deoxyadenosine kinase (DADNK), EC 2.7.1.145, 2.7.1.74, 2.7.1.76
   ATP + 2-deoxyadenosine => H+ + ADP + dAMP(2-)  (cytosol)
   Genes: 393130.11.peg.1750 and 393130.11.peg.1750

59. 5'-nucleotidase (dAMP) (NTD6), EC 3.1.3.5, 3.1.3.89
   H2O + dAMP(2-) => phosphate + 2-deoxyadenosine  (cytosol)
   Genes: 393130.11.peg.143

60. 5'-nucleotidase (dGMP) (NTD8), EC 3.1.3.5, 3.1.3.89
   H2O + dGMP => phosphate + Deoxyguanosine  (cytosol)
   Genes: 393130.11.peg.143

61. ATP:deoxyguanosine 5-phosphotransferase Purine metabolism EC:2.7.1.113 (r0456)
   ATP + Deoxyguanosine => H+ + ADP + dGMP  (cytosol)
   Genes: 393130.11.peg.1750 and 393130.11.peg.1750